glycine biosynthesis II in an organism or community that the file does not name
Subsystem of metaCyc (sthiele/pyasp), a genome-scale metabolic model of an organism or community that the file does not name. It holds 3 reactions.
The model file names no subsystems; reactions are grouped by the subsystem or pathway that their identifiers have in BiGG, VMH, KEGG or MetaCyc, so a group may be only a fragment of its pathway.

1. P-protein
   H-Gcv-protein-(lipoyl)lysine: C8H13Oan apo-GcvH proteinS2 + glycine: C2H5NO2 <=> H-protein-S-(aminomethyldihydrolipoyl)lysine: C9H18NOan apo-GcvH proteinS2 + CO2: CO2  (CCO-CYTOSOL)

2. S-aminomethyldihydrolipoylprotein:(6S)-tetrahydrofolate aminomethyltransferase (ammonia-forming)
   H-protein-S-(aminomethyldihydrolipoyl)lysine: C9H18NOan apo-GcvH proteinS2 + tetrahydrofolate: C19H21N7O6 <=> H-Gcv-protein-(dihydrolipoyl)lysine: C8H15Oan apo-GcvH proteinS2 + 5,10-methylene-THF: C20H23N7O6 + ammonia: H3N  (CCO-CYTOSOL)

3. RXN-8629
   H-Gcv-protein-(dihydrolipoyl)lysine: C8H15Oan apo-GcvH proteinS2 + NAD+: C21H26N7O14P2 <=> H-Gcv-protein-(lipoyl)lysine: C8H13Oan apo-GcvH proteinS2 + NADH: C21H27N7O14P2 + H+: H  (CCO-CYTOSOL)